GCA_000742135.1 (dienerlab/2026_strain_course): cob(II)yrinate a,c-diamide biosynthesis I (early cobalt insertion)
Organism: an organism or community that the file does not name
12 reactions and 8 genes.

- 2 S-Adenosyl-L-methionine + UroporphyrinogenIII <-> H+ + 2 S-Adenosyl-homocysteine + Precorrin 2 in the cytosol. S-Adenosyl-L-methionine:uroporphyrin-III C-methyltransferase (EC 2.1.1.107), encoded by KN046818_1_3463 or KN046818_1_4250. KEGG R03194; MetaNetX MNXR105137.
- S-Adenosyl-L-methionine + Cobalt-precorrin 3 <-> S-Adenosyl-homocysteine + Cobalt-precorrin 4 in the cytosol. precorrin-3B C17-methyltransferase (EC 2.1.1.272), no gene assigned. KEGG R05809; MetaNetX MNXR96833.
- S-Adenosyl-L-methionine + UroporphyrinogenIII <-> H+ + S-Adenosyl-homocysteine + Precorrin 1 in the cytosol. S-adenosyl-L-methionine:uroporphyrinogen-III C-methyltransferase (EC 2.1.1.107), encoded by KN046818_1_3463 or KN046818_1_4250. KEGG R07237; MetaNetX MNXR110922.
- S-Adenosyl-L-methionine + Precorrin 1 <-> S-Adenosyl-homocysteine + Precorrin 2 in the cytosol. S-adenosyl-L-methionine:precorrin-1 C-methyltransferase (EC 2.1.1.107), encoded by KN046818_1_3463 or KN046818_1_4250. KEGG R07238; MetaNetX MNXR110923.
- S-Adenosyl-L-methionine + Cobalt-precorrin 5B <-> S-Adenosyl-homocysteine + Cobalt-precorrin 6 in the cytosol. S-adenosyl-L-methionine:cobalt-precorrin-5B (C1)-methyltransferase (EC 2.1.1.195), encoded by KN046818_1_3396. KEGG R07773; MetaNetX MNXR96835.
- S-Adenosyl-L-methionine + Cobalt-precorrin 2 <-> S-Adenosyl-homocysteine + Cobalt-factor III in the cytosol. S-adenosyl-L-methionine:cobalt-factor-II C20-methyltransferase (EC 2.1.1.151), encoded by KN046818_1_3404.
- NAD + Precorrin 2 -> 2 H+ + NADH + Sirohydrochlorin in the cytosol. S-Adenosyl-L-methionine:uroporphyrin-III C-methyltransferase (EC 1.3.1.76), encoded by KN046818_1_3463 or KN046818_1_4250. KEGG R03947; MetaNetX MNXR104373.
- Precorrin 2 + Co2+ -> 3 H+ + Cobalt-precorrin 2 in the cytosol. Cobaltochelatase (EC 4.99.1.3), encoded by KN046818_1_3403.
- S-Adenosyl-L-methionine + Cobalt-precorrin 2 -> H+ + S-Adenosyl-homocysteine + Cobalt-precorrin 3 in the cytosol. Cobalt-precorrin-2 C(20)-methyltransferase (EC 2.1.1.151), encoded by KN046818_1_3404. MetaNetX MNXR96832.
- 2 H2O + 2 ATP + 2 L-Glutamine + Cobyrinate -> 2 Phosphate + 2 H+ + 2 ADP + 2 L-Glutamate + Cob(II)yrinate diamide in the cytosol. cobyrinate:L-glutamine amido-ligase (ADP-forming) (EC 6.3.5.11), encoded by KN046818_1_3393.
- H2O + Cobalt-precorrin 5 <-> H+ + Acetaldehyde + Cobalt-precorrin 5B in the cytosol. cobalt-precorrin 5A acylhydrolase (EC 3.7.1.12), encoded by KN046818_1_3400.
- S-Adenosyl-L-methionine + Cobalt-precorrin 7 -> H+ + S-Adenosyl-homocysteine + Cobalt-precorrin 8 in the cytosol. S-adenosyl-L-methionine:precorrin-7 C15-methyltransferase (C-12-decarboxylating) (EC 2.1.1.196), encoded by KN046818_1_3398.

Genes: KN046818_1_3463, KN046818_1_4250, KN046818_1_3403, KN046818_1_3404, KN046818_1_3393, KN046818_1_3400, KN046818_1_3396, KN046818_1_3398